EMBL GEMs Staphylococcus succinus 14BME20: Pentose phosphate pathway
Organism: Staphylococcus succinus 14BME20
9 reactions and 9 genes.
The model file names no subsystems; reactions are grouped by the subsystem or pathway that their identifiers have in BiGG, VMH, KEGG or MetaCyc, so a group may be only a fragment of its pathway.

1. 2-dehydro-3-deoxy-phosphogluconate aldolase (EDA), EC 4.1.2.55
   2-Dehydro-3-deoxy-D-gluconate 6-phosphate => Glyceraldehyde 3-phosphate + Pyruvate  (cytosol)
   Genes: WP_073505002.1

2. Transaldolase (TALA), EC 2.2.1.2
   Glyceraldehyde 3-phosphate + Sedoheptulose 7-phosphate <=> D-Erythrose 4-phosphate + D-Fructose 6-phosphate  (cytosol)
   Genes: PYW31_RS05440 [WP_046836765_1]

3. Transketolase (TKT2), EC 2.2.1.1
   D-Erythrose 4-phosphate + D-Xylulose 5-phosphate <=> D-Fructose 6-phosphate + Glyceraldehyde 3-phosphate  (cytosol)
   Genes: WP_073504548.1

4. Transketolase (TKT1), EC 2.2.1.1
   Alpha-D-Ribose 5-phosphate + D-Xylulose 5-phosphate <=> Glyceraldehyde 3-phosphate + Sedoheptulose 7-phosphate  (cytosol)
   Genes: WP_073504548.1

5. Glucose 6-phosphate dehydrogenase (G6PDH2r), EC 1.1.1.49
   D-Glucose 6-phosphate + NADP+ <=> 6-phospho-D-glucono-1,5-lactone + H+ + NADPH  (cytosol)
   Genes: WP_073504416.1

6. 6-phosphogluconolactonase (PGL), EC 3.1.1.31
   6-phospho-D-glucono-1,5-lactone + H2O => 6-Phospho-D-gluconate + H+  (cytosol)
   Genes: WP_073504093.1

7. Phosphogluconate dehydrogenase (GND), EC 1.1.1.44
   6-Phospho-D-gluconate + NADP+ => CO2 + NADPH + D-Ribulose 5-phosphate  (cytosol)
   Genes: gndA [WP_046836510_1]

8. Ribulose 5-phosphate 3-epimerase (RPE), EC 5.1.3.1
   D-Ribulose 5-phosphate <=> D-Xylulose 5-phosphate  (cytosol)
   Genes: WP_073504626.1

9. Ribose-5-phosphate isomerase (RPI), EC 5.3.1.6
   Alpha-D-Ribose 5-phosphate <=> D-Ribulose 5-phosphate  (cytosol)
   Genes: rpiB [WP_046835788_1] or WP_073505684.1